SRR9220042.asm1 (Gibbons-Lab/2021_microbiome_course_data): Fatty Acid Metabolism
Organism: an organism or community that the file does not name
141 reactions and 16 genes.
The model file names no subsystems; reactions are grouped by the subsystem or pathway that their identifiers have in BiGG, VMH, KEGG or MetaCyc, so a group may be only a fragment of its pathway.

1. 3R 3 Hydroxypentanoyl CoA reductase
   3-Hydroxypentoyl-CoA + NADP+ -> 3 Oxopentanoyl CoA + H+ + NADPH  (cytosol)
   Genes: k141_129_91

2. 3 Oxopentanoyl CoA thiolase
   3 Oxopentanoyl CoA + CoA -> Acetyl-CoA + Propanoyl-CoA  (cytosol)
   Genes: k141_129_90

3. Fatty acid synthase  n C80   lumped reaction, EC 2.3.1.85
   Acetyl-CoA + 8 H+ + 3 Malonyl CoA + 6 NADPH -> 3 CO2 + 4 CoA + 2 H2O + 6 NADP+ + Octanoate (n-C8:0)  (cytosol)
   Genes: k141_296_23 and k141_9_22

4. Fatty acid synthase  n C100, EC 2.3.1.85
   3 H+ + Malonyl CoA + 2 NADPH + Octanoate (n-C8:0) -> CO2 + CoA + Decanoate (n-C10:0) + H2O + 2 NADP+  (cytosol)
   Genes: k141_296_23 and k141_9_22

5. Fatty acid synthase  n C120, EC 2.3.1.85
   Decanoate (n-C10:0) + 3 H+ + Malonyl CoA + 2 NADPH -> CO2 + CoA + Dodecanoate (n-C12:0) + H2O + 2 NADP+  (cytosol)
   Genes: k141_296_23 and k141_9_22

6. Fatty acid synthase  n C140, EC 2.3.1.85
   Dodecanoate (n-C12:0) + 3 H+ + Malonyl CoA + 2 NADPH -> CO2 + CoA + H2O + 2 NADP+ + Tetradecanoate (n-C14:0)  (cytosol)
   Genes: k141_234_53 or (k141_296_23 and k141_9_22)

7. Fatty acid oxidation (tetradecanoate)
   ATP + 7 CoA + 6 FAD + 6 H2O + 6 NAD+ + Tetradecanoate (n-C14:0) -> 7 Acetyl-CoA + AMP + 6 FADH2 + 6 H+ + 6 NADH + Diphosphate  (cytosol)
   Genes: k141_61_69 and k141_87_1

8. Fatty acid synthase  n C160, EC 2.3.1.85
   3 H+ + Malonyl CoA + 2 NADPH + Tetradecanoate (n-C14:0) -> CO2 + CoA + H2O + Hexadecanoate (n-C16:0) + 2 NADP+  (cytosol)
   Genes: k141_296_23 and k141_9_22

9. Fatty acid oxidation (n-C16:0)
   ATP + 8 CoA + 7 FAD + 7 H2O + Hexadecanoate (n-C16:0) + 7 NAD+ -> 8 Acetyl-CoA + AMP + 7 FADH2 + 7 H+ + 7 NADH + Diphosphate  (cytosol)
   Genes: k141_61_69 and k141_87_1

10. Fatty acid synthase  n C180, EC 2.3.1.85
   3 H+ + Hexadecanoate (n-C16:0) + Malonyl CoA + 2 NADPH -> CO2 + CoA + H2O + 2 NADP+ + Octadecanoate (n-C18:0)  (cytosol)
   Genes: k141_296_23 and k141_9_22

11. Fatty acid oxidation (octadecanoate)
   ATP + 9 CoA + 8 FAD + 8 H2O + 8 NAD+ + Octadecanoate (n-C18:0) -> 9 Acetyl-CoA + AMP + 8 FADH2 + 8 H+ + 8 NADH + Diphosphate  (cytosol)
   Genes: k141_61_69 and k141_87_1

12. Fatty acid synthase  n C181
   4 H+ + Hexadecanoate (n-C16:0) + Malonyl CoA + 3 NADPH + O2 -> CO2 + CoA + 3 H2O + 3 NADP+ + Octadecenoate (n-C18:1)  (cytosol)
   Genes: k141_296_23 and k141_9_22

13. FAO10
   ATP + 9 CoA + 7 FAD + 8 H2O + 8 NAD+ + Octadecenoate (n-C18:1) -> 9 Acetyl-CoA + AMP + 7 FADH2 + 8 H+ + 8 NADH + Diphosphate  (cytosol)
   Genes: k141_61_69 and k141_87_1

14. Fatty acid synthase  n C161
   4 H+ + Malonyl CoA + 3 NADPH + O2 + Tetradecanoate (n-C14:0) -> CO2 + CoA + 3 H2O + Hexadecenoate (n-C16:1) + 3 NADP+  (cytosol)
   Genes: k141_296_23 and k141_9_22

15. FAO11
   ATP + 8 CoA + 6 FAD + 7 H2O + Hexadecenoate (n-C16:1) + 7 NAD+ -> 8 Acetyl-CoA + AMP + 6 FADH2 + 7 H+ + 7 NADH + Diphosphate  (cytosol)
   Genes: k141_61_69 and k141_87_1

16. Long-Chain-Fatty-Acid Coenzyme A Ligase
   ATP + CoA + Dodecanoate (n-C12:0) -> AMP + Dodecanoyl-CoA (n-C12:0CoA) + Diphosphate  (cytosol)
   Genes: k141_133_22 or k141_194_112 or k141_68_3 or k141_9_17

17. Acyl CoA dehydrogenase  acyl CoA dehydrogenase  oleicyl CoA   C181d9
   FAD + Octadecenoyl-CoA (n-C18:1CoA) <-> FADH2 + Trans cis octadeca 2 9 dienoyl CoA  (cytosol)
   Genes: k141_106_80

18. 3 hydroxyacyl CoA dehydratase  3 hydroxy  9Z  octadecenyl CoA
   S 3 hydroxy 9Z octadecenyl CoA <-> H2O + Trans cis octadeca 2 9 dienoyl CoA  (cytosol)
   Genes: k141_129_91 or k141_189_30

19. 3 hydroxyacyl CoA dehydratase  3 hydroxy  11Z  octadecenyl CoA
   3 hydroxy 11Z octadecenyl CoA <-> H2O + Trans cis octadeca 2 11 dienoyl CoA  (cytosol)
   Genes: k141_129_91 or k141_189_30

20. Acyl CoA dehydrogenase  vaccenyl CoA
   FAD + Vaccenyl coenzyme A <-> FADH2 + Trans cis octadeca 2 11 dienoyl CoA  (cytosol)
   Genes: k141_106_80

21. 3 hydroxyacyl CoA dehydratase  3 hydroxy  9Z  hexadecenyl CoA
   S 3 hydroxy 9Z hexadecenyl CoA <-> H2O + (E)-hexadec-2-enoyl-CoA  (cytosol)
   Genes: k141_129_91 or k141_189_30

22. Acyl CoA dehydrogenase  cis hexadec 9 enoyl CoA
   FAD + Hexadecenoyl-CoA (n-C16:1CoA) <-> FADH2 + (E)-hexadec-2-enoyl-CoA  (cytosol)
   Genes: k141_106_80

23. 3 hydroxyacyl CoA dehydratase  3 hydroxy  7Z  tetradecenyl CoA
   S 3 hydroxy 7Z tetradecenyl CoA <-> H2O + Trans cis tetradeca 2 7 dienoyl CoA  (cytosol)
   Genes: k141_129_91 or k141_189_30

24. Acyl CoA dehydrogenase  cis tetradec 7 enoyl CoA
   FAD + Tetradecenoyl-CoA (n-C14:1CoA) <-> FADH2 + Trans cis tetradeca 2 7 dienoyl CoA  (cytosol)
   Genes: k141_106_80

25. 3 hydroxyacyl CoA dehydratase  3 hydroxy  5Z  dodedecenyl CoA
   S 3 hydroxy 5Z dodedecenyl CoA <-> Trans cis dodedeca 2 5 dienoyl CoA + H2O  (cytosol)
   Genes: k141_129_91 or k141_189_30

26. Acyl CoA dehydrogenase  cis dodedec 5 enoyl CoA  C121d5
   Cis dodedec 5 enoyl CoA + FAD + H+ <-> Trans cis dodedeca 2 5 dienoyl CoA + FADH2  (cytosol)
   Genes: k141_106_80

27. 3 hydroxyacyl CoA dehydratase  3 hydroxy  7Z  hexadecenyl CoA
   S 3 hydroxy 7Z hexadecenyl CoA <-> H2O + Trans cis hexadeca 2 7 dienoyl CoA  (cytosol)
   Genes: k141_129_91 or k141_189_30

28. Acyl CoA dehydrogenase  cis hexadec 7 enoyl CoA
   FAD + Cis hexadec 7 enoyl CoA <-> FADH2 + Trans cis hexadeca 2 7 dienoyl CoA  (cytosol)
   Genes: k141_106_80

29. 3 hydroxyacyl CoA dehydratase  3 hydroxy  5Z  tetradecenyl CoA
   3-hydroxy-(5Z)-dodecenoyl-CoA <-> H2O + Trans cis tetradeca 2 5 dienoyl CoA  (cytosol)
   Genes: k141_129_91 or k141_189_30

30. Acyl CoA dehydrogenase  cis tetradec 5 enoyl CoA
   FAD + Cis tetradec 5 enoyl CoATetradecenoyl CoA n C141d5CoA <-> FADH2 + Trans cis tetradeca 2 5 dienoyl CoA  (cytosol)
   Genes: k141_106_80

31. 3 hydroxyacyl CoA dehydratase  3 hydroxy  6Z  octadecenyl CoA
   S 3 hydroxy 6Z octadecenyl CoA <-> H2O + Trans cis octadeca 2 6 dienoyl CoA  (cytosol)
   Genes: k141_129_91 or k141_189_30

32. Acyl CoA dehydrogenase  petroselenyl CoA
   FAD + Petroselenic coenzyme A + 2 H+ <-> FADH2 + Trans cis octadeca 2 6 dienoyl CoA  (cytosol)
   Genes: k141_106_80

33. 3 hydroxyacyl CoA dehydratase  3 hydroxy  4Z  hexadecenyl CoA
   S 3 hydroxy 4Z hexadecenyl CoA <-> H2O + Trans cis hexadeca 2 4 dienoyl CoA  (cytosol)
   Genes: k141_129_91 or k141_189_30

34. Acyl CoA dehydrogenase  cis hexadec 4 enoyl CoA
   FAD + Cis hexadec 4 enoyl CoA + H+ <-> FADH2 + Trans cis hexadeca 2 4 dienoyl CoA  (cytosol)
   Genes: k141_106_80

35. 3 hydroxyacyl CoA dehydratase  3 hydroxy  9Z 12Z  octadec dienyl CoA
   S 3 hydroxy 9Z 12Z octadecedienyl CoA <-> H2O + Trans cis cis octadeca 2 9 12 trienoyl CoA  (cytosol)
   Genes: k141_129_91 or k141_189_30

36. Acyl CoA dehydrogenase  linoleic coenzyme A
   FAD + Linoleic coenzyme A <-> FADH2 + Trans cis cis octadeca 2 9 12 trienoyl CoA + 2 H+  (cytosol)
   Genes: k141_106_80

37. 3 hydroxyacyl CoA dehydratase  3 hydroxy  7Z 10Z  hexadec dienyl CoA
   3-hydroxy-(7Z,10Z)-hexadecadienoyl-CoA <-> H2O + Trans cis cis hexadeca 2 7 10 trienoyl CoA  (cytosol)
   Genes: k141_129_91 or k141_189_30

38. Acyl CoA dehydrogenase  cis cis hexadec 7 10 dienoyl CoA
   FAD + Cis cis hexadec 7 10 dienoyl CoA <-> FADH2 + Trans cis cis hexadeca 2 7 10 trienoyl CoA  (cytosol)
   Genes: k141_106_80

39. 3 hydroxyacyl CoA dehydratase  3 hydroxy  5Z 8Z  tetradec dienyl CoA
   S 3 hydroxy 5Z 8Z tetradecedienyl CoA <-> H2O + Trans cis cis tetradec 2 5 8 trienoyl CoA  (cytosol)
   Genes: k141_129_91 or k141_189_30

40. Acyl CoA dehydrogenase  cis cis tetradec 5 8 dienoyl CoA
   FAD + Cis cis tetradec 5 8 dienoyl CoA <-> FADH2 + Trans cis cis tetradec 2 5 8 trienoyl CoA  (cytosol)
   Genes: k141_106_80

41. 3 hydroxyacyl CoA dehydratase  3 hydroxy  6Z  dodedecenyl CoA
   S 3 hydroxy 6Z dodedecenyl CoA <-> Trans cis dodedec 2 6 dienoyl CoA + H2O  (cytosol)
   Genes: k141_129_91 or k141_189_30

42. 3 hydroxyacyl CoA dehydratase  3 hydroxy  4Z  decenyl CoA
   3 Hydroxy 4Z decenoyl CoA <-> 2 trans 4 cis decadienoyl CoA + H2O  (cytosol)
   Genes: k141_129_91 or k141_189_30

43. 2 4 dienoyl CoA reductase
   2 trans 4 cis decadienoyl CoA + H+ + NADPH -> Trans-Dec-2-enoyl-CoA + NADP+  (cytosol)
   Genes: k141_284_16

44. Acyl CoA dehydrogenase  4 cis decenoyl CoA
   4 cis decenoyl CoA + FAD + 2 H+ <-> 2 trans 4 cis decadienoyl CoA + FADH2  (cytosol)
   Genes: k141_106_80

45. Fatty acid  CoA ligase  tetradecenoate, EC 6.2.1.3
   ATP + CoA + Tetradecenoate (n-C14:1) -> AMP + Diphosphate + Tetradecenoyl-CoA (n-C14:1CoA)  (cytosol)
   Genes: k141_133_22 or k141_194_112 or k141_68_3 or k141_9_17

46. Fatty acid CoA ligase  octadecenoate transport via vectoral Co A coupling
   ATP [cytosol] + CoA [cytosol] + H+ [periplasm] + Vaccenic acid [periplasm] -> AMP [cytosol] + H+ [cytosol] + Diphosphate [cytosol] + Vaccenyl coenzyme A [cytosol]
   Genes: k141_194_112

47. Palmitoyl Coenzyme A Hydrolase
   H2O + Vaccenyl coenzyme A -> CoA + H+ + Vaccenic acid  (cytosol)
   Genes: k141_253_10

48. Fatty acid CoA ligase  petroselenic acid transport via vectoral Co A coupling
   ATP [cytosol] + CoA [cytosol] + H+ [periplasm] + Petroselaidic acid [periplasm] -> AMP [cytosol] + H+ [cytosol] + Diphosphate [cytosol] + Petroselenic coenzyme A [cytosol]
   Genes: k141_194_112

49. Fatty acid CoA ligase  linoleic acid transport via vectoral Co A coupling
   ATP [cytosol] + CoA [cytosol] + H+ [periplasm] + Linoleic acid (all cis C18:2) n-6 [periplasm] -> AMP [cytosol] + H+ [cytosol] + Linoleic coenzyme A [cytosol] + Diphosphate [cytosol]
   Genes: k141_194_112

50. Linoleoyl-CoA hydrolase (18:2(9Z,12Z)), EC 3.1.2.2
   H2O + Linoleic coenzyme A -> CoA + H+ + Linoleic acid (all cis C18:2) n-6  (cytosol)
   Genes: k141_253_10

51. Fatty acid  CoA ligase  hexanoate
   ATP + CoA + Hexanoate (n-C6:0) -> AMP + Hexanoyl-CoA (n-C6:0CoA) + Diphosphate  (cytosol)
   Genes: k141_194_112

52. Fatty acid  CoA ligase  heptanoate transport via vectoral Co A coupling
   ATP [cytosol] + CoA [cytosol] + H+ [periplasm] + Heptanoate [periplasm] -> AMP [cytosol] + H+ [cytosol] + Heptanoyl-COA [cytosol] + Diphosphate [cytosol]
   Genes: k141_194_112

53. Acyl CoA dehydrogenase  heptanoyl CoA
   FAD + Heptanoyl-COA + 2 H+ <-> FADH2 + Hep 2 enoyl CoA  (cytosol)
   Genes: k141_106_80

54. 3 hydroxyacyl CoA dehydratase  3 hydroxyheptanoyl CoA
   H2O + Hep 2 enoyl CoA <-> 3 Hydroxyheptanoyl CoA  (cytosol)
   Genes: k141_129_91 or k141_189_30

55. 3 hydroxyacyl CoA dehydrogenase   3 oxoheptaryl CoA
   3 Hydroxyheptanoyl CoA + NAD+ -> 3 oxoheptanoyl CoA + H+ + NADH  (cytosol)
   Genes: k141_129_91

56. Acetyl CoA C acyltransferase  3 oxoheptaryl CoA
   3 oxoheptanoyl CoA + CoA -> Acetyl-CoA + Pentanoyl-CoA  (cytosol)
   Genes: k141_129_90 or k141_136_34

57. Fatty acid CoA thioesterase  pentanoate
   H2O + Pentanoyl-CoA -> CoA + H+ + Pentanoate  (cytosol)
   Genes: k141_253_10

58. Fatty acid  CoA ligase  pentanoate
   ATP + CoA + Pentanoate -> AMP + Diphosphate + Pentanoyl-CoA  (cytosol)
   Genes: k141_194_112

59. Fatty acid CoA thioesterase  heptanoate
   H2O + Heptanoyl-COA -> CoA + H+ + Heptanoate  (cytosol)
   Genes: k141_253_10

60. Acyl-CoA synthetase (7:0)
   ATP + CoA + Heptanoate -> AMP + Heptanoyl-COA + Diphosphate  (cytosol)
   Genes: k141_194_112

61. Fatty acid  CoA ligase  nonanoic acid transport via vectoral Co A coupling
   ATP [cytosol] + CoA [cytosol] + H+ [periplasm] + Nonanoate [periplasm] -> AMP [cytosol] + H+ [cytosol] + Nonanoyl CoA [cytosol] + Diphosphate [cytosol]
   Genes: k141_194_112

62. Acyl CoA dehydrogenase  nonanoyl CoA
   FAD + Nonanoyl CoA <-> FADH2 + Nona 2 enoyl CoA + 2 H+  (cytosol)
   Genes: k141_106_80

63. 3 hydroxyacyl CoA dehydratase  3 hydroxynonanoyl CoA
   H2O + Nona 2 enoyl CoA <-> 3 Hydroxynonanoyl CoA  (cytosol)
   Genes: k141_129_91 or k141_189_30

64. 3 hydroxyacyl CoA dehydrogenase  3 oxononaryl CoA
   3 Hydroxynonanoyl CoA + NAD+ -> 3 Oxononanoyl CoA + H+ + NADH  (cytosol)
   Genes: k141_129_91

65. Acetyl CoA C acyltransferase  3 oxononaryl CoA
   3 Oxononanoyl CoA + CoA -> Acetyl-CoA + Heptanoyl-COA  (cytosol)
   Genes: k141_129_90 or k141_136_34

66. Fatty acid CoA thioesterase  nonanoate
   H2O + Nonanoyl CoA -> CoA + H+ + Nonanoate  (cytosol)
   Genes: k141_253_10

67. Fatty acid  CoA ligase  nonanoic acid
   ATP + CoA + Nonanoate -> AMP + Nonanoyl CoA + Diphosphate  (cytosol)
   Genes: k141_194_112

68. Fatty acid  CoA ligase  Phenyl decanoate transport via vectoral Co A coupling
   ATP [cytosol] + CoA [cytosol] + H+ [periplasm] + 10 Phenyldecanoic acid [periplasm] -> AMP [cytosol] + H+ [cytosol] + Phenyl Decanoyl CoA Phe C100CoA [cytosol] + Diphosphate [cytosol]
   Genes: k141_194_112

69. Acyl CoA dehydrogenase  Phenyldecanoyl CoA
   FAD + Phenyl Decanoyl CoA Phe C100CoA + 2 H+ <-> FADH2 + Phenyl deca 2 enoyl CoA  (cytosol)
   Genes: k141_106_80

70. 3 hydroxyacyl CoA dehydratase  3 hydroxyphenyldecanoyl CoA
   H2O + Phenyl deca 2 enoyl CoA <-> 3 Hydroxyphenyldecanoyl CoA  (cytosol)
   Genes: k141_129_91 or k141_189_30

71. 3 hydroxyacyl CoA dehydrogenase  3 oxophenydecanoyl CoA
   3 Hydroxyphenyldecanoyl CoA + NAD+ -> 3 Oxophenyldecanoyl CoA + H+ + NADH  (cytosol)
   Genes: k141_129_91

72. Acetyl CoA C acyltransferase  3 oxophenyldecanoyl CoA
   3 Oxophenyldecanoyl CoA + CoA -> Acetyl-CoA + Phenyl Octanoyl CoA Phe C80CoA  (cytosol)
   Genes: k141_129_90

73. Acyl CoA dehydrogenase  Phenyloctanoyl CoA
   FAD + Phenyl Octanoyl CoA Phe C80CoA + 2 H+ <-> FADH2 + Phenyl octa 2 enoyl CoA  (cytosol)
   Genes: k141_106_80

74. 3 hydroxyacyl CoA dehydratase  3 hydroxyphenyloctanoyl CoA
   H2O + Phenyl octa 2 enoyl CoA <-> 3 Hydroxyphenyloctanoyl CoA  (cytosol)
   Genes: k141_129_91 or k141_189_30

75. 3 hydroxyacyl CoA dehydrogenase  3 oxophenyoctanoyl CoA
   3 Hydroxyphenyloctanoyl CoA + NAD+ -> 3 Oxophenyloctanoyl CoA + H+ + NADH  (cytosol)
   Genes: k141_129_91

76. Acetyl CoA C acyltransferase  3 oxophenyloctanoyl CoA
   3 Oxophenyloctanoyl CoA + CoA -> Acetyl-CoA + Phenyl Hexanoyl CoA Phe C160CoA  (cytosol)
   Genes: k141_129_90

77. Acyl CoA dehydrogenase  Phenylhexanoyl CoA
   FAD + Phenyl Hexanoyl CoA Phe C160CoA + 2 H+ <-> FADH2 + Phenyl hexa 2 enoyl CoA  (cytosol)
   Genes: k141_106_80

78. 3 hydroxyacyl CoA dehydratase  3 hydroxyphenylhexanoyl CoA
   H2O + Phenyl hexa 2 enoyl CoA <-> 3 Hydroxyphenylhexanoyl CoA  (cytosol)
   Genes: k141_129_91 or k141_189_30

79. 3 hydroxyacyl CoA dehydrogenase  3 oxophenyhexanoyl CoA
   3 Hydroxyphenylhexanoyl CoA + NAD+ -> 3 Oxophenylhexanoyl CoA + H+ + NADH  (cytosol)
   Genes: k141_129_91

80. Acetyl CoA C acyltransferase  3 oxophenylhexanoyl CoA
   3 Oxophenylhexanoyl CoA + CoA -> Acetyl-CoA + 4 Phenyl butyryl CoA Phe C4CoA  (cytosol)
   Genes: k141_129_90

81. Acyl CoA dehydrogenase  Phenylbutyryl CoA
   FAD + 4 Phenyl butyryl CoA Phe C4CoA + 2 H+ <-> FADH2 + 4 Phenyl but 2 enoyl CoA  (cytosol)
   Genes: k141_106_80

82. 3 hydroxyacyl CoA dehydratase  3 hydroxyphenylbutyryl CoA
   H2O + 4 Phenyl but 2 enoyl CoA <-> 3 Hydroxyphenylbutanoyl CoA  (cytosol)
   Genes: k141_129_91 or k141_189_30

83. 3 hydroxyacyl CoA dehydrogenase  3 oxophenybutyryl CoA
   3 Hydroxyphenylbutanoyl CoA + NAD+ -> 3 Oxophenylbutanoyl CoA + H+ + NADH  (cytosol)
   Genes: k141_129_91

84. Acetyl CoA C acyltransferase  3 oxophenylbutyryl CoA
   3 Oxophenylbutanoyl CoA + CoA -> Acetyl-CoA + Phenylacetyl-CoA  (cytosol)
   Genes: k141_129_90

85. Fatty acid  CoA ligase  Phenyl pentanoate transport via vectoral Co A coupling
   ATP [cytosol] + CoA [cytosol] + H+ [periplasm] + 5 phenylvaleric acid [periplasm] -> AMP [cytosol] + H+ [cytosol] + Diphosphate [cytosol] + Phenyl Pentanoyl CoA Phe C50CoA [cytosol]
   Genes: k141_194_112

86. Acyl CoA dehydrogenase  Phenylpentanoyl CoA
   FAD + Phenyl Pentanoyl CoA Phe C50CoA + 2 H+ <-> FADH2 + Phenyl pent 2 enoyl CoA  (cytosol)
   Genes: k141_106_80

87. 3 hydroxyacyl CoA dehydratase  3 hydroxyphenylpentanoyl CoA
   H2O + Phenyl pent 2 enoyl CoA <-> 3 Hydroxyphenylpentanoyl CoA  (cytosol)
   Genes: k141_129_91 or k141_189_30

88. 3 hydroxyacyl CoA dehydrogenase  3 oxophenypentanoyl CoA
   3 Hydroxyphenylpentanoyl CoA + NAD+ -> 3 Oxophenylpentanoyl CoA + H+ + NADH  (cytosol)
   Genes: k141_129_91

89. Acetyl CoA C acyltransferase  3 oxophenylpentaoyl CoA
   3 Oxophenylpentanoyl CoA + CoA -> Acetyl-CoA + 3 Phenyl propionyl CoA Phe C30 CoA  (cytosol)
   Genes: k141_129_90

90. Acyl CoA dehydrogenase  Phenylpropionyl CoA
   FAD + 3 Phenyl propionyl CoA Phe C30 CoA + 2 H+ <-> Cinnamoyl CoA + FADH2  (cytosol)
   Genes: k141_106_80

91. Cinnamoyl CoA Hydrolase
   Cinnamoyl CoA + H2O -> Trans-Cinnamate + CoA + H+  (cytosol)

92. Fatty acid  CoA ligase  Phenyl hexanoate transport via vectoral Co A coupling
   ATP [cytosol] + CoA [cytosol] + H+ [periplasm] + 6 Phenylhexanoic acid [periplasm] -> AMP [cytosol] + H+ [cytosol] + Phenyl Hexanoyl CoA Phe C160CoA [cytosol] + Diphosphate [cytosol]
   Genes: k141_194_112

93. Fatty acid  CoA ligase  Phenyl heptanoate transport via vectoral Co A coupling
   ATP [cytosol] + CoA [cytosol] + H+ [periplasm] + 7 Phenylheptanoic acid [periplasm] -> AMP [cytosol] + H+ [cytosol] + Phenyl Heptanoyl CoA Phe C70CoA [cytosol] + Diphosphate [cytosol]
   Genes: k141_194_112

94. Acyl CoA dehydrogenase  Phenylheptanoyl CoA
   FAD + Phenyl Heptanoyl CoA Phe C70CoA + 2 H+ <-> FADH2 + Phenyl hepta 2 enoyl CoA  (cytosol)
   Genes: k141_106_80

95. 3 hydroxyacyl CoA dehydratase  3 hydroxyphenylheptanoyl CoA
   H2O + Phenyl hepta 2 enoyl CoA <-> 3 Hydroxyphenylheptanoyl CoA  (cytosol)
   Genes: k141_129_91 or k141_189_30

96. 3 hydroxyacyl CoA dehydrogenase  3 oxophenyheptanoyl CoA
   3 Hydroxyphenylheptanoyl CoA + NAD+ -> 3 Oxophenylheptanoyl CoA + H+ + NADH  (cytosol)
   Genes: k141_129_91

97. Acetyl CoA C acyltransferase  3 oxophenylheptanoyl CoA
   3 Oxophenylheptanoyl CoA + CoA -> Acetyl-CoA + Phenyl Pentanoyl CoA Phe C50CoA  (cytosol)
   Genes: k141_129_90

98. Fatty acid  CoA ligase  Phenyl octanoate transport via vectoral Co A coupling
   ATP [cytosol] + CoA [cytosol] + H+ [periplasm] + 8 Phenyloctanoic acid [periplasm] -> AMP [cytosol] + H+ [cytosol] + Phenyl Octanoyl CoA Phe C80CoA [cytosol] + Diphosphate [cytosol]
   Genes: k141_194_112

99. Fatty acid  CoA ligase  Phenyl nonanoate transport via vectoral Co A coupling
   ATP [cytosol] + CoA [cytosol] + H+ [periplasm] + 9 Phenylnonanoic acid [periplasm] -> AMP [cytosol] + H+ [cytosol] + Phenyl nonanoyl CoA Phe C90CoA [cytosol] + Diphosphate [cytosol]
   Genes: k141_194_112

100. Acyl CoA dehydrogenase  Phenylnonanoyl CoA
   FAD + Phenyl nonanoyl CoA Phe C90CoA + 2 H+ <-> FADH2 + Phenyl nona 2 enoyl CoA  (cytosol)
   Genes: k141_106_80

101. 3 hydroxyacyl CoA dehydratase  3 hydroxyphenylnonanoyl CoA
   H2O + Phenyl nona 2 enoyl CoA <-> 3 Hydroxyphenylnonanoyl CoA  (cytosol)
   Genes: k141_129_91 or k141_189_30

102. 3 hydroxyacyl CoA dehydrogenase  3 oxophenynonanoyl CoA
   3 Hydroxyphenylnonanoyl CoA + NAD+ -> 3 Oxophenylnonanoyl CoA + H+ + NADH  (cytosol)
   Genes: k141_129_91

103. Acetyl CoA C acyltransferase  3 oxophenylnonanoyl CoA
   3 Oxophenylnonanoyl CoA + CoA -> Acetyl-CoA + Phenyl Heptanoyl CoA Phe C70CoA  (cytosol)
   Genes: k141_129_90

104. Fatty acid  CoA ligase  6 acetylthiohexanoate transport via vectoral Co A coupling
   6 acetylthiohexanoic acid [periplasm] + ATP [cytosol] + CoA [cytosol] + H+ [periplasm] -> 6 Acetylthiohexanoyl CoA [cytosol] + AMP [cytosol] + H+ [cytosol] + Diphosphate [cytosol]
   Genes: k141_194_112

105. Acyl CoA dehydrogenase  6 acetylthiohexanoyl CoA
   6 Acetylthiohexanoyl CoA + FAD + 2 H+ <-> 6 acetylthiohex 2 enoyl CoA + FADH2  (cytosol)
   Genes: k141_106_80

106. 3 hydroxyacyl CoA dehydratase  3 hydroxy 6 acetylthiohexanoyl CoA
   6 acetylthiohex 2 enoyl CoA + H2O <-> 3 Hydroxy 6 acetylthiohexanoyl CoA  (cytosol)
   Genes: k141_129_91 or k141_189_30

107. 3 hydroxyacyl CoA dehydrogenase  3 oxo 6acetylthiohexanoyl CoA
   3 Hydroxy 6 acetylthiohexanoyl CoA + NAD+ -> 3 Oxo 6 acetylthiohexanoyl CoA + H+ + NADH  (cytosol)
   Genes: k141_129_91

108. Acetyl CoA C acyltransferase  3 oxo 6 acetylthiohexanoyl CoA
   3 Oxo 6 acetylthiohexanoyl CoA + CoA -> 4 Acetylthiobutanoyl CoA + Acetyl-CoA  (cytosol)
   Genes: k141_129_90 or k141_136_34

109. Acyl CoA dehydrogenase  4 acetylthiobutanoyl CoA
   4 Acetylthiobutanoyl CoA + FAD + 2 H+ <-> 4 acetylthiobut 2 enoyl CoA + FADH2  (cytosol)
   Genes: k141_106_80

110. 3 hydroxyacyl CoA dehydratase  3 hydroxy 4 acetylthiobutanoyl CoA
   4 acetylthiobut 2 enoyl CoA + H2O <-> 3 Hydroxy 4 acetylthiobutanyl CoA  (cytosol)
   Genes: k141_129_91 or k141_189_30

111. 3 hydroxyacyl CoA dehydrogenase  3 oxo  11Z  octadecenyl CoA
   3 hydroxy 11Z octadecenyl CoA + NAD+ -> 3 oxo 11Z octadecenyl CoA + H+ + NADH  (cytosol)
   Genes: k141_129_91

112. Acetyl CoA C acyltransferase  cis hexadec 9 enoyl CoA
   3 oxo 11Z octadecenyl CoA + CoA -> Acetyl-CoA + Hexadecenoyl-CoA (n-C16:1CoA)  (cytosol)
   Genes: k141_129_90 or k141_136_34

113. 3 hydroxyacyl CoA dehydrogenase  3 oxo  9Z  hexadecenyl CoA
   S 3 hydroxy 9Z hexadecenyl CoA + NAD+ -> 3 oxo 9Z hexadecenyl CoA + H+ + NADH  (cytosol)
   Genes: k141_129_91

114. Acetyl CoA C acyltransferase  cis tetradec 7 enoyl CoA
   3 oxo 9Z hexadecenyl CoA + CoA -> Acetyl-CoA + Tetradecenoyl-CoA (n-C14:1CoA)  (cytosol)
   Genes: k141_129_90 or k141_136_34

115. 3 hydroxyacyl CoA dehydrogenase  3 oxo  7Z  tetradecenyl CoA
   S 3 hydroxy 7Z tetradecenyl CoA + NAD+ -> 3 oxo 7Z tetradecenyl CoA + H+ + NADH  (cytosol)
   Genes: k141_129_91

116. Acetyl CoA C acyltransferase  cis dodedec 5 enoyl CoA  C121d5
   3 oxo 7Z tetradecenyl CoA + CoA -> Acetyl-CoA + Cis dodedec 5 enoyl CoA  (cytosol)
   Genes: k141_129_90 or k141_136_34

117. 3 hydroxyacyl CoA dehydrogenase  3 oxo  5Z  dodedecenyl CoA
   S 3 hydroxy 5Z dodedecenyl CoA + NAD+ -> 3 oxo 5Z dodedecenyl CoA + H+ + NADH  (cytosol)
   Genes: k141_129_91

118. Acetyl CoA C acyltransferase  cis dec 3 enoyl CoA  C101d3
   3 oxo 5Z dodedecenyl CoA + CoA -> Acetyl-CoA + 1-decanoyl-CoA  (cytosol)
   Genes: k141_129_90 or k141_136_34

119. Decenyl coa cis trans isomerization  cis dec 3 enoyl CoA
   1-decanoyl-CoA -> Trans-Dec-2-enoyl-CoA + H+  (cytosol)
   Genes: k141_129_91

120. 3 hydroxyacyl CoA dehydrogenase  3 oxo  9Z  octadecenyl CoA
   S 3 hydroxy 9Z octadecenyl CoA + NAD+ -> 3 oxo 9Z octadecenyl CoA + H+ + NADH  (cytosol)
   Genes: k141_129_91

121. Acetyl CoA C acyltransferase  cis hexadec 7 enoyl CoA
   3 oxo 9Z octadecenyl CoA + CoA -> Acetyl-CoA + Cis hexadec 7 enoyl CoA  (cytosol)
   Genes: k141_129_90 or k141_136_34

122. 3 hydroxyacyl CoA dehydrogenase  3 oxo  7Z  hexadecenyl CoA
   S 3 hydroxy 7Z hexadecenyl CoA + NAD+ -> 3 oxo 7Z hexadecenyl CoA + H+ + NADH  (cytosol)
   Genes: k141_129_91

123. Acetyl CoA C acyltransferase  cis tetradec 5 enoyl CoA
   3 oxo 7Z hexadecenyl CoA + CoA -> Acetyl-CoA + Cis tetradec 5 enoyl CoATetradecenoyl CoA n C141d5CoA  (cytosol)
   Genes: k141_129_90 or k141_136_34

124. 3 hydroxyacyl CoA dehydrogenase  3 oxo  5Z  tetradecenyl CoA
   3-hydroxy-(5Z)-dodecenoyl-CoA + NAD+ -> 3 oxo 5Z tetradecenyl CoA + H+ + NADH  (cytosol)
   Genes: k141_129_91

125. Acetyl CoA C acyltransferase  cis dodedec 3 enoyl CoA  C121d3
   3 oxo 5Z tetradecenyl CoA + CoA -> Acetyl-CoA + Cis dodedec 3 enoyl CoAdodedecenoyl CoA n C121d3CoA  (cytosol)
   Genes: k141_129_90 or k141_136_34

126. Dodecenyl coa cis trans isomerization  cis dodec 3 enoyl CoA
   Cis dodedec 3 enoyl CoAdodedecenoyl CoA n C121d3CoA -> Trans-Dodec-2-enoyl-CoA  (cytosol)
   Genes: k141_129_91

127. 3 hydroxyacyl CoA dehydrogenase  3 oxo  6Z  octadecenyl CoA
   S 3 hydroxy 6Z octadecenyl CoA + NAD+ -> 3 oxo 6Z octadecenyl CoA + H+ + NADH  (cytosol)
   Genes: k141_129_91

128. Acetyl CoA C acyltransferase  cis hexadec 4 enoyl CoA
   3 oxo 6Z octadecenyl CoA + CoA -> Acetyl-CoA + Cis hexadec 4 enoyl CoA  (cytosol)
   Genes: k141_129_90 or k141_136_34

129. 3 hydroxyacyl CoA dehydrogenase  3 oxo  4Z  hexadecenyl CoA
   S 3 hydroxy 4Z hexadecenyl CoA + NAD+ -> 3 oxo 4Z hexadecenyl CoA + H+ + NADH  (cytosol)
   Genes: k141_129_91

130. Acetyl CoA C acyltransferase  cis tetradec 2 enoyl CoA
   3 oxo 4Z hexadecenyl CoA + CoA -> Acetyl-CoA + Cis tetradec 2 enoyl CoATetradecenoyl CoA n C141 2Z CoA  (cytosol)
   Genes: k141_129_90 or k141_136_34

131. Cis trans enoyl CoA isomerase  cis tetradec 2 enoyl CoA
   Cis tetradec 2 enoyl CoATetradecenoyl CoA n C141 2Z CoA <-> Trans-Tetradec-2-enoyl-CoA  (cytosol)

132. 3 hydroxyacyl CoA dehydrogenase  3 oxo  9Z 12Z  octadec dienyl CoA
   S 3 hydroxy 9Z 12Z octadecedienyl CoA + NAD+ -> 3 oxo 9Z 12Z octadec dienyl CoA + H+ + NADH  (cytosol)
   Genes: k141_129_91

133. Acetyl CoA C acyltransferase  cis cis hexadec 7 10 dienoyl CoA
   3 oxo 9Z 12Z octadec dienyl CoA + CoA -> Acetyl-CoA + Cis cis hexadec 7 10 dienoyl CoA  (cytosol)
   Genes: k141_129_90 or k141_136_34

134. 3 hydroxyacyl CoA dehydrogenase  3 oxo  7Z 10Z  hexadec dienyl CoA
   3-hydroxy-(7Z,10Z)-hexadecadienoyl-CoA + NAD+ -> 3-oxo-(7Z,10Z)-hexadecadienoyl-CoA + H+ + NADH  (cytosol)
   Genes: k141_129_91

135. Acetyl CoA C acyltransferase  cis cis tetradec 5 8 dienoyl CoA
   3-oxo-(7Z,10Z)-hexadecadienoyl-CoA + CoA -> Acetyl-CoA + Cis cis tetradec 5 8 dienoyl CoA  (cytosol)
   Genes: k141_129_90 or k141_136_34

136. 3 hydroxyacyl CoA dehydrogenase  3 oxo  5Z 8Z  tetradec dienyl CoA
   S 3 hydroxy 5Z 8Z tetradecedienyl CoA + NAD+ -> 3 oxo 5Z 8Z tetradec dienyl CoA + H+ + NADH  (cytosol)
   Genes: k141_129_91

137. Acetyl CoA C acyltransferase  cis cis dodedec 3 6 dienoyl CoA
   3 oxo 5Z 8Z tetradec dienyl CoA + CoA -> Acetyl-CoA + Cis cis dodedec 3 6 dienoyl CoA  (cytosol)
   Genes: k141_129_90 or k141_136_34

138. Cis trans isomerization  cis trans isomerization  3Z 6Z dodec dienoyl CoA
   Cis cis dodedec 3 6 dienoyl CoA -> Trans cis dodedec 2 6 dienoyl CoA  (cytosol)
   Genes: k141_129_91

139. 3 hydroxyacyl CoA dehydrogenase  3 oxo  6Z  dodedecenyl CoA
   S 3 hydroxy 6Z dodedecenyl CoA + NAD+ -> 3 oxo 6Z dodedecenyl CoA + H+ + NADH  (cytosol)
   Genes: k141_129_91

140. Acetyl CoA C acyltransferase  4 cis decenoyl CoA
   3 oxo 6Z dodedecenyl CoA + CoA -> Acetyl-CoA + 4 cis decenoyl CoA  (cytosol)
   Genes: k141_129_90 or k141_136_34

141. 3 hydroxyacyl CoA dehydrogenase  3 oxo  4Z  decenyl CoA
   3 Hydroxy 4Z decenoyl CoA + NAD+ -> 3 oxo 4Z decenoyl CoA + H+ + NADH  (cytosol)
   Genes: k141_129_91